Cardiolipin Biosynthesis CL(18:1(9Z)/18:0/16:1(9Z)/22:5(7Z,10Z,13Z,16Z,19Z)) (SMP0291884)

Organism: Mus musculus
Category: Metabolite Pathway / Metabolic

Description
Cardiolipin (CL) is an important component of the inner mitochondrial membrane where it constitutes about 20% of the total lipid composition. It is essential for the optimal function of numerous enzymes that are involved in mitochondrial energy metabolism (Wikipedia). Cardiolipin biosynthesis occurs mainly in the mitochondria, but there also exists an alternative synthesis route for CDP-diacylglycerol that takes place in the endoplasmic reticulum. This second route may supplement this pathway. All membrane-localized enzymes are coloured dark green in the image. First, dihydroxyacetone phosphate (or glycerone phosphate) from glycolysis is used by the cytosolic enzyme glycerol-3-phosphate dehydrogenase [NAD(+)] to synthesize sn-glycerol 3-phosphate. Second, the mitochondrial outer membrane enzyme glycerol-3-phosphate acyltransferase esterifies an acyl-group to the sn-1 position of sn-glycerol 3-phosphate to form 1-acyl-sn-glycerol 3-phosphate (lysophosphatidic acid or LPA). Third, the enzyme 1-acyl-sn-glycerol-3-phosphate acyltransferase converts LPA into phosphatidic acid (PA or 1,2-diacyl-sn-glycerol 3-phosphate) by esterifying an acyl-group to the sn-2 position of the glycerol backbone. PA is then transferred to the inner mitochondrial membrane to continue cardiolipin synthesis. Fourth, magnesium-dependent phosphatidate cytidylyltransferase catalyzes the conversion of PA into CDP-diacylglycerol. Fifth, CDP-diacylglycerol--glycerol-3-phosphate 3-phosphatidyltransferase synthesizes phosphatidylglycerophosphate (PGP). Sixth, phosphatidylglycerophosphatase and protein-tyrosine phosphatase dephosphorylates PGP to form phosphatidylglycerol (PG). Last, cardiolipin synthase catalyzes the synthesis of cardiolipin by transferring a phosphatidyl group from a second CDP-diacylglycerol to PG. It requires a divalent metal cation cofactor.

References
PMID 3027100, PMID 3755721, PMID 3015943, PMID 1721057, PMID 16682971, PMID 16141072